A KEGG organism pathway
Organism: Halapricum desulfuricans (Prokaryotes > Archaea > Methanobacteriota > Halapricum)
Genes are placed on KEGG's reference pathway by orthology. The organism may not use every step.

## Reaction sequence 1
1. 5-Amino-6-(1-D-ribitylamino)uracil <=> 5-Amino-5-(4-hydroxybenzyl)-6-(D-ribitylimino)-5,6-dihydrouracil. 5-Amino-6-(1-D-ribitylamino)uracil + L-Tyrosine + S-Adenosyl-L-methionine <=> 5-Amino-5-(4-hydroxybenzyl)-6-(D-ribitylimino)-5,6-dihydrouracil + Iminoglycine + L-Methionine + 5'-Deoxyadenosine (R12161, EC 2.5.1.147). Catalysed by 5-amino-6-(D-ribitylamino)uracil---L-tyrosine 4-hydroxyphenyl transferase: thiH2 (HSR122_0697).
2. 5-Amino-5-(4-hydroxybenzyl)-6-(D-ribitylimino)-5,6-dihydrouracil <=> 7,8-Didemethyl-8-hydroxy-5-deazariboflavin. 5-Amino-5-(4-hydroxybenzyl)-6-(D-ribitylimino)-5,6-dihydrouracil + S-Adenosyl-L-methionine <=> 7,8-Didemethyl-8-hydroxy-5-deazariboflavin + Ammonia + L-Methionine + 5'-Deoxyadenosine (R12162, EC 4.3.1.32). Catalysed by 7,8-didemethyl-8-hydroxy-5-deazariboflavin synthase: thiH (HSR122_0583).
3. New starting compound: (2S)-2-Phospholactate <=> (2S)-Lactyl-2-diphospho-5'-guanosine. (2S)-2-Phospholactate + GTP <=> (2S)-Lactyl-2-diphospho-5'-guanosine + Diphosphate (R09397, EC 2.7.7.68). Catalysed by 2-phospho-L-lactate/phosphoenolpyruvate guanylyltransferase: HSR122_0586.
4. (2S)-Lactyl-2-diphospho-5'-guanosine + 7,8-Didemethyl-8-hydroxy-5-deazariboflavin <=> Coenzyme F420-0. 7,8-Didemethyl-8-hydroxy-5-deazariboflavin + (2S)-Lactyl-2-diphospho-5'-guanosine <=> Coenzyme F420-0 + GMP (R09398, EC 2.7.8.28). Catalysed by LPPG:FO 2-phospho-L-lactate transferase: cofD (HSR122_1780).
5. Coenzyme F420-0 <=> Coenzyme F420-1. Coenzyme F420-0 + GTP + L-Glutamate <=> Coenzyme F420-1 + GDP + Orthophosphate (R09399, EC 6.3.2.31). Catalysed by coenzyme F420-0:L-glutamate ligase / coenzyme F420-1:gamma-L-glutamate ligase: cofE (HSR122_0386), cofE2 (HSR122_2881).
6. Coenzyme F420-1 <=> Coenzyme F420. Coenzyme F420-1 + GTP + L-Glutamate <=> Coenzyme F420 + GDP + Orthophosphate (R09400, EC 6.3.2.34). Catalysed by coenzyme F420-0:L-glutamate ligase / coenzyme F420-1:gamma-L-glutamate ligase: cofE, cofE2.

## Reaction sequence 2 (genes listed for only part of it)
1. Acetyl-CoA <=> Pyruvate. 2 Reduced ferredoxin + Acetyl-CoA + CO2 + 2 H+ <=> 2 Oxidized ferredoxin + Pyruvate + CoA (R01196, EC 1.2.7.1, 1.2.7.11). Catalysed by pyruvate ferredoxin oxidoreductase alpha subunit: porA (HSR122_0854), porA2 (HSR122_2320); pyruvate ferredoxin oxidoreductase beta subunit: porB (HSR122_0853), porB2 (HSR122_2319); pyruvate ferredoxin oxidoreductase delta subunit: porD (HSR122_0855); pyruvate ferredoxin oxidoreductase gamma subunit: porG (HSR122_0856); 2-oxoglutarate/2-oxoacid ferredoxin oxidoreductase subunit alpha: porA3 (HSR122_2700); 2-oxoglutarate/2-oxoacid ferredoxin oxidoreductase subunit beta: porB3 (HSR122_2701).
2. Pyruvate <=> Phosphoenolpyruvate. Reaction R00199 or R00206. No gene is listed for this step.
3. Phosphoenolpyruvate <=> Oxaloacetate. Orthophosphate + Oxaloacetate <=> H2O + Phosphoenolpyruvate + CO2 (R00345, EC 4.1.1.31). Catalysed by phosphoenolpyruvate carboxylase: ppc (HSR122_0857), HSR122_2295.
4. Oxaloacetate <=> (S)-Malate. Reaction R00342. No gene is listed for this step.
5. (S)-Malate <=> Fumarate. (S)-Malate <=> Fumarate + H2O (R01082, EC 4.2.1.2). Catalysed by fumarate hydratase, class II: fumC (HSR122_1997).
6. Fumarate <=> Succinate. Quinone + Succinate <=> Hydroquinone + Fumarate (R02164, EC 1.3.5.1). Catalysed by succinate dehydrogenase flavoprotein subunit: sdhA (HSR122_1221); succinate dehydrogenase iron-sulfur subunit: sdhB (HSR122_1218); succinate dehydrogenase cytochrome b subunit: sdhC (HSR122_1216); succinate dehydrogenase membrane anchor subunit: sdhD (HSR122_1217).
7. Succinate <=> Succinyl-CoA. ATP + Succinate + CoA <=> ADP + Orthophosphate + Succinyl-CoA (R00405, EC 6.2.1.5). Catalysed by succinyl-CoA synthetase alpha subunit: sucD (HSR122_0487); succinyl-CoA synthetase beta subunit: sucC (HSR122_0486).
8. Succinyl-CoA <=> 2-Oxoglutarate. 2 Reduced ferredoxin + Succinyl-CoA + CO2 + 2 H+ <=> 2 Oxidized ferredoxin + 2-Oxoglutarate + CoA (R01197, EC 1.2.7.11, 1.2.7.3). Catalysed by 2-oxoglutarate/2-oxoacid ferredoxin oxidoreductase subunit alpha: porA3; 2-oxoglutarate/2-oxoacid ferredoxin oxidoreductase subunit beta: porB3.
9. 2-Oxoglutarate <=> Isocitrate. Isocitrate + NADP+ <=> 2-Oxoglutarate + CO2 + NADPH + H+ (R00267, EC 1.1.1.42). Catalysed by isocitrate dehydrogenase: icd (HSR122_2035).
10. Isocitrate <=> cis-Aconitate. Isocitrate <=> cis-Aconitate + H2O (R01900, EC 4.2.1.3). Catalysed by aconitate hydratase A / 2-methylisocitrate dehydratase: acnA (HSR122_2516).
11. cis-Aconitate <=> Citrate. Citrate <=> cis-Aconitate + H2O (R01325, EC 4.2.1.3). Catalysed by aconitate hydratase A / 2-methylisocitrate dehydratase: acnA.
12. Citrate <=> (3S)-Citryl-CoA. Reaction R01322. No gene is listed for this step.
13. (3S)-Citryl-CoA <=> Oxaloacetate + Acetyl-CoA. Reaction R00354. No gene is listed for this step.

## Reaction sequence 3 (genes listed for only part of it)
1. CO2 + D-Ribulose 1,5-bisphosphate <=> 3-Phospho-D-glycerate. D-Ribulose 1,5-bisphosphate + CO2 + H2O <=> 2 3-Phospho-D-glycerate (R00024, EC 4.1.1.39). Catalysed by ribulose-bisphosphate carboxylase large chain: rbcL (HSR122_0922).
2. 3-Phospho-D-glycerate <=> 3-Phospho-D-glyceroyl phosphate. ATP + 3-Phospho-D-glycerate <=> ADP + 3-Phospho-D-glyceroyl phosphate (R01512, EC 2.7.2.3). Catalysed by phosphoglycerate kinase: pgk (HSR122_0079).
3. 3-Phospho-D-glyceroyl phosphate <=> D-Glyceraldehyde 3-phosphate. D-Glyceraldehyde 3-phosphate + Orthophosphate + NAD+ <=> 3-Phospho-D-glyceroyl phosphate + NADH + H+ (R01061, EC 1.2.1.12). Catalysed by glyceraldehyde 3-phosphate dehydrogenase (phosphorylating): gapA (HSR122_0080).
4. D-Glyceraldehyde 3-phosphate <=> Glycerone phosphate (R01015, EC 5.3.1.1). Catalysed by triosephosphate isomerase (TIM): tpiA (HSR122_1975).
5. D-Glyceraldehyde 3-phosphate + Glycerone phosphate <=> D-Fructose 1,6-bisphosphate. D-Fructose 1,6-bisphosphate <=> Glycerone phosphate + D-Glyceraldehyde 3-phosphate (R01068, EC 4.1.2.13). Catalysed by fructose-bisphosphate aldolase, class II: fba (HSR122_2271); fructose-bisphosphate aldolase / 2-amino-3,7-dideoxy-D-threo-hept-6-ulosonate synthase: HSR122_0656.
6. D-Fructose 1,6-bisphosphate <=> D-Fructose 6-phosphate. D-Fructose 1,6-bisphosphate + H2O <=> D-Fructose 6-phosphate + Orthophosphate (R00762, EC 3.1.3.11). Catalysed by fructose-1,6-bisphosphatase I: fbp (HSR122_0049), fbp2 (HSR122_1327), fbp3 (HSR122_1844).
7. D-Fructose 6-phosphate + D-Glyceraldehyde 3-phosphate <=> D-Erythrose 4-phosphate + D-Xylulose 5-phosphate. Reaction R01067. No gene is listed for this step.
8. D-Erythrose 4-phosphate + Glycerone phosphate <=> Sedoheptulose 1,7-bisphosphate. Sedoheptulose 1,7-bisphosphate <=> Glycerone phosphate + D-Erythrose 4-phosphate (R01829, EC 4.1.2.13). Catalysed by fructose-bisphosphate aldolase, class II: fba.
9. From the product of step 7: D-Erythrose 4-phosphate + D-Fructose 6-phosphate <=> Sedoheptulose 7-phosphate + D-Glyceraldehyde 3-phosphate. Reaction R08575. No gene is listed for this step.
10. From the product of step 8: Sedoheptulose 1,7-bisphosphate <=> Sedoheptulose 7-phosphate. Reaction R01845. No gene is listed for this step.
11. Sedoheptulose 7-phosphate + D-Glyceraldehyde 3-phosphate <=> D-Ribose 5-phosphate + D-Xylulose 5-phosphate. Reaction R01641. No gene is listed for this step.
12. D-Ribose 5-phosphate <=> D-Ribulose 5-phosphate (R01056, EC 5.3.1.6). Catalysed by ribose 5-phosphate isomerase A: rpiA (HSR122_1652).
13. From the product of step 11: D-Xylulose 5-phosphate <=> D-Ribulose 5-phosphate. Reaction R01529. No gene is listed for this step.
14. D-Ribulose 5-phosphate <=> D-Ribulose 1,5-bisphosphate. Reaction R01523. No gene is listed for this step.

## Reaction sequence 4 (genes listed for only part of it)
1. beta-D-Glucose 6-phosphate <=> D-Glucono-1,5-lactone 6-phosphate. beta-D-Glucose 6-phosphate + NAD+ <=> D-Glucono-1,5-lactone 6-phosphate + NADH + H+ (R10907, EC 1.1.1.388). Catalysed by NAD+ dependent glucose-6-phosphate dehydrogenase: wcaG3 (HSR122_1890).
2. D-Glucono-1,5-lactone 6-phosphate <=> 6-Phospho-D-gluconate. Reaction R02035. No gene is listed for this step.
3. 6-Phospho-D-gluconate <=> D-Ribulose 5-phosphate. 6-Phospho-D-gluconate + NADP+ <=> D-Ribulose 5-phosphate + CO2 + NADPH + H+ (R01528, EC 1.1.1.44). Catalysed by 6-phosphogluconate dehydrogenase: gnd (HSR122_0992). Alternatively: 6-Phospho-D-gluconate + NAD+ <=> D-Ribulose 5-phosphate + CO2 + NADH + H+ (R10221, EC 1.1.1.343). Catalysed by 6-phosphogluconate dehydrogenase: gnd.

## Further reactions
Crotonoyl-CoA <=> (S)-3-Hydroxybutanoyl-CoA. (S)-3-Hydroxybutanoyl-CoA <=> Crotonoyl-CoA + H2O (R03026, EC 4.2.1.17). Catalysed by enoyl-CoA hydratase / 3-hydroxyacyl-CoA dehydrogenase: fadB (HSR122_1421).
(S)-3-Hydroxybutanoyl-CoA <=> Acetoacetyl-CoA. (S)-3-Hydroxybutanoyl-CoA + NAD+ <=> Acetoacetyl-CoA + NADH + H+ (R01975, EC 1.1.1.35). Catalysed by enoyl-CoA hydratase / 3-hydroxyacyl-CoA dehydrogenase: fadB.
Acetoacetyl-CoA <=> Acetyl-CoA. 2 Acetyl-CoA <=> CoA + Acetoacetyl-CoA (R00238, EC 2.3.1.16, 2.3.1.9). Catalysed by acetyl-CoA C-acetyltransferase: paaJ (HSR122_0807); acetyl-CoA acyltransferase: paaJ2 (HSR122_1544).
Oxaloacetate + Acetyl-CoA <=> Citrate. Citrate + CoA <=> Acetyl-CoA + H2O + Oxaloacetate (R00351, EC 2.3.3.1, 2.3.3.5). Catalysed by citrate synthase: gltA2 (HSR122_1961); 2-methylcitrate synthase: gltA (HSR122_0280).
Isocitrate <=> Oxalosuccinate. Isocitrate + NADP+ <=> Oxalosuccinate + NADPH + H+ (R01899, EC 1.1.1.42). Catalysed by isocitrate dehydrogenase: icd.
Oxalosuccinate <=> 2-Oxoglutarate. Oxalosuccinate <=> 2-Oxoglutarate + CO2 (R00268, EC 1.1.1.42). Catalysed by isocitrate dehydrogenase: icd.
2-Oxoglutarate <=> L-Glutamate. L-Glutamate + NADP+ + H2O <=> 2-Oxoglutarate + Ammonia + NADPH + H+ (R00248, EC 1.4.1.13, 1.4.1.3). Catalysed by glutamate dehydrogenase (NAD(P)+): gdhA (HSR122_1471); glutamate synthase (NADPH) small chain: gltD (HSR122_1785).
Glycine <=> L-Serine. 5,10-Methylenetetrahydrofolate + Glycine + H2O <=> Tetrahydrofolate + L-Serine (R00945, EC 2.1.2.1). Catalysed by glycine hydroxymethyltransferase: glyA (HSR122_1301).
D-Glycerate <=> 2-Phospho-D-glycerate. D-Glycerate + ATP <=> 2-Phospho-D-glycerate + ADP (R08572, EC 2.7.1.165). Catalysed by glycerate 2-kinase: gckA (HSR122_0796).
2-Phospho-D-glycerate <=> Phosphoenolpyruvate. 2-Phospho-D-glycerate <=> Phosphoenolpyruvate + H2O (R00658, EC 4.2.1.11). Catalysed by enolase 1/2/3: eno (HSR122_1942), eno2 (HSR122_2652).
D-Fructose 6-phosphate <=> alpha-D-Glucose 6-phosphate. alpha-D-Glucose 6-phosphate <=> D-Fructose 6-phosphate (R13199, EC 5.3.1.9). Catalysed by glucose-6-phosphate isomerase: pgi (HSR122_1589).
alpha-D-Glucose 6-phosphate <=> beta-D-Glucose 6-phosphate (R02739, EC 5.3.1.9). Catalysed by glucose-6-phosphate isomerase: pgi.
3-Oxoadipyl-CoA <=> Succinyl-CoA. Succinyl-CoA + Acetyl-CoA <=> CoA + 3-Oxoadipyl-CoA (R00829, EC 2.3.1.16). Catalysed by acetyl-CoA acyltransferase: paaJ2.
5-Formyl-5,6,7,8-tetrahydromethanopterin <=> 5,10-Methenyltetrahydromethanopterin. 5,10-Methenyltetrahydromethanopterin + H2O <=> 5-Formyl-5,6,7,8-tetrahydromethanopterin + H+ (R03464, EC 3.5.4.27). Catalysed by methenyltetrahydromethanopterin cyclohydrolase: mch (HSR122_2710).
5,10-Methylenetetrahydromethanopterin <=> 5-Methyl-5,6,7,8-tetrahydromethanopterin. 5,10-Methylenetetrahydromethanopterin + Reduced coenzyme F420 <=> 5-Methyl-5,6,7,8-tetrahydromethanopterin + Coenzyme F420 (R04464, EC 1.5.98.2). Catalysed by 5,10-methylenetetrahydromethanopterin reductase: HSR122_0385.
CO2 <=> CO. CO + H2O + 2 Oxidized ferredoxin <=> CO2 + 2 Reduced ferredoxin + 2 H+ (R07157, EC 1.2.7.4). Catalysed by anaerobic carbon-monoxide dehydrogenase catalytic subunit: HSR122_2762.
10-Formyltetrahydrofolate <=> 5,10-Methenyltetrahydrofolate. 5,10-Methenyltetrahydrofolate + H2O <=> 10-Formyltetrahydrofolate + H+ (R01655, EC 3.5.4.9). Catalysed by methylenetetrahydrofolate dehydrogenase (NADP+) / methenyltetrahydrofolate cyclohydrolase: folD (HSR122_1298).
5,10-Methenyltetrahydrofolate <=> 5,10-Methylenetetrahydrofolate. 5,10-Methylenetetrahydrofolate + NADP+ <=> 5,10-Methenyltetrahydrofolate + NADPH (R01220, EC 1.5.1.5). Catalysed by methylenetetrahydrofolate dehydrogenase (NADP+) / methenyltetrahydrofolate cyclohydrolase: folD.
D-Glyceraldehyde <=> D-Glycerate. D-Glyceraldehyde + H2O + Oxidized ferredoxin <=> D-Glycerate + H+ + Reduced ferredoxin (R08571, EC 1.2.7.5). Catalysed by aldehyde:ferredoxin oxidoreductase: HSR122_1152.
L-Aspartate <=> 4-Phospho-L-aspartate. ATP + L-Aspartate <=> ADP + 4-Phospho-L-aspartate (R00480, EC 2.7.2.4). Catalysed by aspartate kinase: lysC (HSR122_2619).
4-Phospho-L-aspartate <=> L-Aspartate 4-semialdehyde. L-Aspartate 4-semialdehyde + Orthophosphate + NADP+ <=> 4-Phospho-L-aspartate + NADPH + H+ (R02291, EC 1.2.1.11). Catalysed by aspartate-semialdehyde dehydrogenase: asd (HSR122_1305).
2-Dehydro-3-deoxy-D-gluconate <=> 2-Dehydro-3-deoxy-6-phospho-D-gluconate. ATP + 2-Dehydro-3-deoxy-D-gluconate <=> ADP + 2-Dehydro-3-deoxy-6-phospho-D-gluconate (R01541, EC 2.7.1.178, 2.7.1.45). Catalysed by 2-dehydro-3-deoxygluconokinase: rbsK3 (HSR122_1299).
(S)-Malate <=> Pyruvate + CO2. (S)-Malate + NADP+ <=> Pyruvate + CO2 + NADPH + H+ (R00216, EC 1.1.1.40). Catalysed by malate dehydrogenase (oxaloacetate-decarboxylating)(NADP+): sfcA (HSR122_1271).
3'-Phosphoadenylyl sulfate <=> Sulfite. Thioredoxin + 3'-Phosphoadenylyl sulfate <=> Thioredoxin disulfide + Sulfite + Adenosine 3',5'-bisphosphate (R02021, EC 1.8.4.8). Catalysed by phosphoadenosine phosphosulfate reductase: cysH (HSR122_2110).
(Z)-But-2-ene-1,2,3-tricarboxylate <=> (2S,3R)-3-Hydroxybutane-1,2,3-tricarboxylate. (2S,3R)-3-Hydroxybutane-1,2,3-tricarboxylate <=> (Z)-But-2-ene-1,2,3-tricarboxylate + H2O (R04425, EC 4.2.1.99). Catalysed by aconitate hydratase A / 2-methylisocitrate dehydratase: acnA.
Acetate <=> Acetyl-CoA. ATP + Acetate + CoA <=> ADP + Acetyl-CoA + Orthophosphate (R00229, EC 6.2.1.13). Catalysed by acetate---CoA ligase (ADP-forming): acdAB (HSR122_1021).
Ethylene glycol <=> Glycolaldehyde. Ethylene glycol + NAD+ <=> Glycolaldehyde + NADH + H+ (R01781, EC 1.1.1.-). Catalysed by glycolaldehyde reductase: gldA2 (HSR122_2299).
Pyruvate <=> Phosphoenolpyruvate. ATP + Pyruvate <=> ADP + Phosphoenolpyruvate (R00200, EC 2.7.1.40). Catalysed by pyruvate kinase: pykF (HSR122_0456), pykF2 (HSR122_2257).
Phosphoenolpyruvate <=> Enolpyruvoyl-2-diphospho-5'-guanosine. Phosphoenolpyruvate + GTP <=> Enolpyruvoyl-2-diphospho-5'-guanosine + Diphosphate (R12646, EC 2.7.7.105). Catalysed by 2-phospho-L-lactate/phosphoenolpyruvate guanylyltransferase: HSR122_0586.
Enolpyruvoyl-2-diphospho-5'-guanosine + 7,8-Didemethyl-8-hydroxy-5-deazariboflavin <=> Dehydro coenzyme F420-0. Enolpyruvoyl-2-diphospho-5'-guanosine + 7,8-Didemethyl-8-hydroxy-5-deazariboflavin <=> GMP + Dehydro coenzyme F420-0 (R12648, EC 2.7.8.28). Catalysed by LPPG:FO 2-phospho-L-lactate transferase: cofD.
Pyruvate <=> Acetyl-CoA. Pyruvate + CoA + NAD+ <=> Acetyl-CoA + CO2 + NADH + H+ (R00209, EC 1.2.1.104). Catalysed by dihydrolipoyl dehydrogenase: aceF (HSR122_0531).
L-Glutamate <=> L-Glutamine. 2 L-Glutamate + 2 Oxidized ferredoxin <=> L-Glutamine + 2-Oxoglutarate + 2 Reduced ferredoxin + 2 H+ (R00021, EC 1.4.7.1). Catalysed by glutamate synthase (ferredoxin): gltB (HSR122_1784), gltB3 (HSR122_2266).
L-Glutamate <=> L-Glutamine. 2 L-Glutamate + NADP+ <=> L-Glutamine + 2-Oxoglutarate + NADPH + H+ (R00114, EC 1.4.1.13). Catalysed by glutamate synthase (NADPH) small chain: gltD.
L-Glutamate <=> 2-Oxoglutarate. L-Glutamate + NAD+ + H2O <=> 2-Oxoglutarate + Ammonia + NADH + H+ (R00243, EC 1.4.1.3). Catalysed by glutamate dehydrogenase (NAD(P)+): gdhA.
2-Oxoglutarate <=> Succinyl-CoA. 2-Oxoglutarate + CoA + NAD+ <=> Succinyl-CoA + CO2 + NADH + H+ (R08549, EC 1.2.1.105). Catalysed by dihydrolipoyl dehydrogenase: aceF.
L-Glutamate <=> L-Glutamyl-tRNA(Glu). tRNA(Glu) + L-Glutamate + ATP <=> L-Glutamyl-tRNA(Glu) + Diphosphate + AMP (R05578, EC 6.1.1.17). Catalysed by glutamyl-tRNA synthetase: glnS (HSR122_1952).
L-Glutamyl-tRNA(Glu) <=> (S)-4-Amino-5-oxopentanoate. L-Glutamyl-tRNA(Glu) + NADPH + H+ <=> (S)-4-Amino-5-oxopentanoate + tRNA(Glu) + NADP+ (R04109, EC 1.2.1.70). Catalysed by glutamyl-tRNA reductase: hemA (HSR122_1528).
(S)-4-Amino-5-oxopentanoate <=> 5-Aminolevulinate. 5-Aminolevulinate <=> (S)-4-Amino-5-oxopentanoate (R02272, EC 5.4.3.8). Catalysed by glutamate-1-semialdehyde 2,1-aminomutase: hemL (HSR122_1014).
5-Aminolevulinate <=> Porphobilinogen. 2 5-Aminolevulinate <=> Porphobilinogen + 2 H2O (R00036, EC 4.2.1.24). Catalysed by porphobilinogen synthase: hemB (HSR122_2582).
Porphobilinogen <=> Hydroxymethylbilane. 4 Porphobilinogen + H2O <=> Hydroxymethylbilane + 4 Ammonia (R00084, EC 2.5.1.61). Catalysed by hydroxymethylbilane synthase: hemC (HSR122_2476).
Hydroxymethylbilane <=> Uroporphyrinogen III. Hydroxymethylbilane <=> Uroporphyrinogen III + H2O (R03165, EC 4.2.1.75). Catalysed by uroporphyrinogen-III synthase: hemD (HSR122_2477).
3-Phospho-D-glycerate <=> 3-Phosphonooxypyruvate. 3-Phospho-D-glycerate + NAD+ <=> 3-Phosphonooxypyruvate + NADH + H+ (R01513, EC 1.1.1.95). Catalysed by D-3-phosphoglycerate dehydrogenase / 2-oxoglutarate reductase: serA2 (HSR122_2575), serA3 (HSR122_2588), serA4 (HSR122_3014).
Glycerone phosphate <=> Methylglyoxal. Glycerone phosphate <=> Methylglyoxal + Orthophosphate (R01016, EC 4.2.3.3). Catalysed by methylglyoxal synthase: mgsA (HSR122_2495).
D-Ribose 5-phosphate <=> 5-Phospho-alpha-D-ribose 1-diphosphate. ATP + D-Ribose 5-phosphate <=> AMP + 5-Phospho-alpha-D-ribose 1-diphosphate (R01049, EC 2.7.6.1). Catalysed by ribose-phosphate pyrophosphokinase: prsA (HSR122_2957).
L-Serine <=> O-Acetyl-L-serine. L-Serine + Acetyl-CoA <=> O-Acetyl-L-serine + CoA (R00586, EC 2.3.1.30). Catalysed by serine O-acetyltransferase: cysE (HSR122_2248), cysE2 (HSR122_3018).
Hydrogen sulfide + O-Acetyl-L-serine <=> Acetate + L-Cysteine. O-Acetyl-L-serine + Hydrogen sulfide <=> L-Cysteine + Acetate (R00897, EC 2.5.1.47). Catalysed by cysteine synthase: cysK (HSR122_1036), cysK2 (HSR122_2376).
L-Serine <=> 5,10-Methylenetetrahydromethanopterin. L-Serine + 5,6,7,8-Tetrahydromethanopterin <=> 5,10-Methylenetetrahydromethanopterin + Glycine + H2O (R09099, EC 2.1.2.1). Catalysed by glycine hydroxymethyltransferase: glyA.
2-Phospho-D-glycerate <=> 3-Phospho-D-glycerate (R01518, EC 5.4.2.12). Catalysed by 2,3-bisphosphoglycerate-independent phosphoglycerate mutase: gpmI (HSR122_0465).
alpha-D-Glucose 6-phosphate <=> beta-D-Fructose 6-phosphate (R02740, EC 5.3.1.9). Catalysed by glucose-6-phosphate isomerase: pgi.
4-Hydroxybenzoate <=> Phenol. 4-Hydroxybenzoate <=> Phenol + CO2 (R01238, EC 4.1.1.61). Catalysed by flavin prenyltransferase: ubiX (HSR122_0649).
Formate <=> CO2. Formate + NAD+ <=> H+ + CO2 + NADH (R00519, EC 1.17.1.9). Catalysed by formate dehydrogenase subunit gamma: fdnI (HSR122_1010).
L-Aspartate 4-semialdehyde <=> (2S,4S)-4-Hydroxy-2,3,4,5-tetrahydrodipicolinate. L-Aspartate 4-semialdehyde + Pyruvate <=> (2S,4S)-4-Hydroxy-2,3,4,5-tetrahydrodipicolinate + H2O (R10147, EC 4.3.3.7). Catalysed by 4-hydroxy-tetrahydrodipicolinate synthase: dapA (HSR122_2799).
3-Oxopimeloyl-CoA <=> Glutaryl-CoA. 3-Oxopimeloyl-CoA + CoA <=> Glutaryl-CoA + Acetyl-CoA (R05586, EC 2.3.1.16). Catalysed by acetyl-CoA acyltransferase: paaJ2.
Ammonia <=> L-Glutamine. ATP + L-Glutamate + Ammonia <=> ADP + Orthophosphate + L-Glutamine (R00253, EC 6.3.1.2). Catalysed by glutamine synthetase: HSR122_2194, glnA (HSR122_2908).
Dimethyl sulfide <=> Dimethyl sulfoxide. Dimethyl sulfide + Menaquinone + H2O <=> Dimethyl sulfoxide + Menaquinol (R09501, EC 1.8.5.3). Catalysed by dimethyl sulfoxide reductase iron-sulfur subunit: hybA6 (HSR122_2547); dimethyl sulfoxide reductase membrane subunit: HSR122_2548; anaerobic dimethyl sulfoxide reductase subunit A: bisC3 (HSR122_2546).
Hydrogen sulfide <=> Polysulfide. n Hydrogen sulfide + n Quinone <=> Polysulfide + n Hydroquinone (R10152, EC 1.8.5.4). Catalysed by sulfide:quinone oxidoreductase: hcaD (HSR122_0070), hcaD5 (HSR122_2364).
Hydrogen sulfide <=> Sulfur. Hydrogen sulfide + NAD+ <=> Sulfur + NADH + H+ (R10419, EC 1.8.1.18). Catalysed by CoA-dependent NAD(P)H sulfur oxidoreductase: HSR122_1992.
Hydrogen sulfide <=> Sulfur. Hydrogen sulfide + NADP+ <=> Sulfur + NADPH + H+ (R10438, EC 1.8.1.18). Catalysed by CoA-dependent NAD(P)H sulfur oxidoreductase: HSR122_1992.
Thiosulfate <=> Sulfite. Thiosulfate + Cyanide ion <=> Sulfite + Thiocyanate (R01931, EC 2.8.1.1). Catalysed by thiosulfate/3-mercaptopyruvate sulfurtransferase: sseA (HSR122_1392).
Thiosulfate <=> Hydrogen sulfide. Thiosulfate + Menaquinol <=> Sulfite + Hydrogen sulfide + Menaquinone (R10149, EC 1.8.5.5). Catalysed by thiosulfate reductase / polysulfide reductase chain A: bisC (HSR122_1817), bisC2 (HSR122_2527), bisC4 (HSR122_2992).
O-Phospho-L-serine <=> L-Serine. O-Phospho-L-serine + H2O <=> L-Serine + Orthophosphate (R00582, EC 3.1.3.3). Catalysed by phosphoserine phosphatase: serB (HSR122_0272).
D-Fructose 1-phosphate <=> Glycerone phosphate. D-Fructose 1-phosphate <=> Glycerone phosphate + D-Glyceraldehyde (R02568, EC 4.1.2.13). Catalysed by fructose-bisphosphate aldolase, class II: fba; fructose-bisphosphate aldolase / 2-amino-3,7-dideoxy-D-threo-hept-6-ulosonate synthase: HSR122_0656.
beta-D-Glucose <=> beta-D-Glucose 6-phosphate. ATP + beta-D-Glucose <=> ADP + beta-D-Glucose 6-phosphate (R01600, EC 2.7.1.2). Catalysed by glucokinase: glk (HSR122_2251).
alpha-D-Glucose <=> alpha-D-Glucose 6-phosphate. ATP + alpha-D-Glucose <=> ADP + alpha-D-Glucose 6-phosphate (R01786, EC 2.7.1.2). Catalysed by glucokinase: glk.
D-Glucose 1-phosphate <=> alpha-D-Glucose 6-phosphate (R00959, EC 5.4.2.2). Catalysed by phosphomannomutase / phosphoglucomutase: manB4 (HSR122_2998).
Benzoyl phosphate <=> Benzoate. Benzoyl phosphate + H2O <=> Benzoate + Orthophosphate (R01421, EC 3.6.1.7). Catalysed by acylphosphatase: acyP (HSR122_2335).
Pyridoxine <=> Pyridoxal. Pyridoxine + NADP+ <=> Pyridoxal + NADPH + H+ (R01708, EC 1.1.1.65). Catalysed by pyridoxine 4-dehydrogenase: ara13 (HSR122_1223).
L-Homoserine <=> O-Phospho-L-homoserine. ATP + L-Homoserine <=> ADP + O-Phospho-L-homoserine (R01771, EC 2.7.1.39). Catalysed by homoserine kinase: thrB (HSR122_1323).
O-Phospho-L-homoserine <=> L-Threonine. O-Phospho-L-homoserine + H2O <=> L-Threonine + Orthophosphate (R01466, EC 4.2.3.1). Catalysed by threonine synthase: thrC (HSR122_2297), thrC2 (HSR122_2392), thrC3 (HSR122_2926).
L-Threonine <=> Glycine. L-Threonine <=> Glycine + Acetaldehyde (R00751, EC 4.1.2.48). Catalysed by threonine aldolase: csdA3 (HSR122_2036).
L-Homoserine <=> L-Aspartate 4-semialdehyde. L-Homoserine + NAD+ <=> L-Aspartate 4-semialdehyde + NADH + H+ (R01773, EC 1.1.1.3). Catalysed by homoserine dehydrogenase: thrA (HSR122_2829), thrA2 (HSR122_2832).
L-Homoserine <=> L-Aspartate 4-semialdehyde. L-Homoserine + NADP+ <=> L-Aspartate 4-semialdehyde + NADPH + H+ (R01775, EC 1.1.1.3). Catalysed by homoserine dehydrogenase: thrA, thrA2.
L-Homoserine <=> O-Succinyl-L-homoserine. Succinyl-CoA + L-Homoserine <=> CoA + O-Succinyl-L-homoserine (R01777, EC 2.3.1.46). Catalysed by homoserine O-acetyltransferase/O-succinyltransferase: met2 (HSR122_2252).
(S)-Lactate <=> Pyruvate. (S)-Lactate + NAD+ <=> Pyruvate + NADH + H+ (R00703, EC 1.1.1.27). Catalysed by L-lactate dehydrogenase: ldh (HSR122_2973).
N-Succinyl-LL-2,6-diaminoheptanedioate <=> LL-2,6-Diaminoheptanedioate. N-Succinyl-LL-2,6-diaminoheptanedioate + H2O <=> Succinate + LL-2,6-Diaminoheptanedioate (R02734, EC 3.5.1.18). Catalysed by succinyl-diaminopimelate desuccinylase: argE2 (HSR122_2822).
LL-2,6-Diaminoheptanedioate <=> meso-2,6-Diaminoheptanedioate (R02735, EC 5.1.1.7). Catalysed by diaminopimelate epimerase: dapF (HSR122_2823).
meso-2,6-Diaminoheptanedioate <=> L-Lysine. meso-2,6-Diaminoheptanedioate <=> L-Lysine + CO2 (R00451, EC 4.1.1.20). Catalysed by diaminopimelate decarboxylase: lysA (HSR122_2824).
7-Methyl-3-oxo-6-octenoyl-CoA <=> 5-Methylhex-4-enoyl-CoA + Acetyl-CoA. 7-Methyl-3-oxo-6-octenoyl-CoA + CoA <=> 5-Methylhex-4-enoyl-CoA + Acetyl-CoA (R08091, EC 2.3.1.16). Catalysed by acetyl-CoA acyltransferase: paaJ2.
5-Methyl-3-oxo-4-hexenoyl-CoA <=> 3-Methylcrotonyl-CoA. 5-Methyl-3-oxo-4-hexenoyl-CoA + CoA <=> 3-Methylcrotonyl-CoA + Acetyl-CoA (R08095, EC 2.3.1.16). Catalysed by acetyl-CoA acyltransferase: paaJ2.
2,3,4,5-Tetrahydrodipicolinate <=> (2S,4S)-4-Hydroxy-2,3,4,5-tetrahydrodipicolinate. 2,3,4,5-Tetrahydrodipicolinate + NAD+ + H2O <=> (2S,4S)-4-Hydroxy-2,3,4,5-tetrahydrodipicolinate + NADH + H+ (R04198, EC 1.17.1.8). Catalysed by 4-hydroxy-tetrahydrodipicolinate reductase: dapB (HSR122_2798).
2,3,4,5-Tetrahydrodipicolinate <=> (2S,4S)-4-Hydroxy-2,3,4,5-tetrahydrodipicolinate. 2,3,4,5-Tetrahydrodipicolinate + NADP+ + H2O <=> (2S,4S)-4-Hydroxy-2,3,4,5-tetrahydrodipicolinate + NADPH + H+ (R04199, EC 1.17.1.8). Catalysed by 4-hydroxy-tetrahydrodipicolinate reductase: dapB.
2,3,4,5-Tetrahydrodipicolinate <=> N-Succinyl-2-L-amino-6-oxoheptanedioate. Succinyl-CoA + 2,3,4,5-Tetrahydrodipicolinate + H2O <=> CoA + N-Succinyl-2-L-amino-6-oxoheptanedioate (R04365, EC 2.3.1.117). Catalysed by 2,3,4,5-tetrahydropyridine-2,6-dicarboxylate N-succinyltransferase: dapD (HSR122_0156).
Benzoylacetyl-CoA <=> Benzoyl-CoA. Benzoylacetyl-CoA + CoA <=> Benzoyl-CoA + Acetyl-CoA (R05506, EC 2.3.1.16). Catalysed by acetyl-CoA acyltransferase: paaJ2.
2,4-Diamino-6-nitrotoluene <=> 2,4-Diamino-6-hydroxylaminotoluene (R08034, EC 1.12.99.6, 1.2.7.1, 1.2.7.4). Catalysed by pyruvate ferredoxin oxidoreductase alpha subunit: porA, porA2; pyruvate ferredoxin oxidoreductase beta subunit: porB, porB2; pyruvate ferredoxin oxidoreductase delta subunit: porD; pyruvate ferredoxin oxidoreductase gamma subunit: porG; anaerobic carbon-monoxide dehydrogenase catalytic subunit: HSR122_2762; hydrogenase large subunit: hyaB (HSR122_1009), hyaB2 (HSR122_1055); hydrogenase small subunit: hyaA (HSR122_1008); uptake hydrogenase small subunit: hyaA2 (HSR122_1054).
3,24-Dioxocholest-4-en-26-oyl-CoA <=> 3-Oxochol-4-en-24-oyl-CoA. 3,24-Dioxocholest-4-en-26-oyl-CoA + CoA <=> 3-Oxochol-4-en-24-oyl-CoA + Propanoyl-CoA (R13467, EC 2.3.1.16). Catalysed by acetyl-CoA acyltransferase: paaJ2.
3,22-Dioxochol-4-en-24-oyl-CoA <=> 3-Oxopregnene-20-carboxyl-CoA. 3,22-Dioxochol-4-en-24-oyl-CoA + CoA <=> 3-Oxopregnene-20-carboxyl-CoA + Acetyl-CoA (R13471, EC 2.3.1.16). Catalysed by acetyl-CoA acyltransferase: paaJ2.
3-[(3aS,4S,5R,7aS)-5-Hydroxy-7a-methyl-1-oxooctahydro-1H-inden-4-yl]-3-oxopropanoyl-CoA <=> (3aS,4S,5R,7aS)-5-Hydroxy-7a-methyl-1-oxooctahydro-1H-indene-4-carboxyl-CoA + Acetyl-CoA. 3-[(3aS,4S,5R,7aS)-5-Hydroxy-7a-methyl-1-oxooctahydro-1H-inden-4-yl]-3-oxopropanoyl-CoA + CoA <=> (3aS,4S,5R,7aS)-5-Hydroxy-7a-methyl-1-oxooctahydro-1H-indene-4-carboxyl-CoA + Acetyl-CoA (R13479, EC 2.3.1.16). Catalysed by acetyl-CoA acyltransferase: paaJ2.
9-Carboxy-6-methyl-3,7-dioxononanoyl-CoA <=> 7-Carboxy-4-methyl-5-oxoheptanoyl-CoA. 9-Carboxy-6-methyl-3,7-dioxononanoyl-CoA + CoA <=> 7-Carboxy-4-methyl-5-oxoheptanoyl-CoA + Acetyl-CoA (R13483, EC 2.3.1.16). Catalysed by acetyl-CoA acyltransferase: paaJ2.

This pathway is Microbial metabolism in diverse environments - Halapricum desulfuricans.
KEGG pathway hds01120
Class: Pathway map

## Modules complete in this genome
F420 biosynthesis, archaea (M00378)
Sulfur reduction, sulfur => sulfide (M00986)

## Related pathways
Glycolysis / Gluconeogenesis; Citrate cycle (TCA cycle); Pentose phosphate pathway; Fructose and mannose metabolism; Purine metabolism; Glycine, serine and threonine metabolism; Lysine biosynthesis; Lysine degradation; Tyrosine metabolism; Phenylalanine metabolism; Benzoate degradation; Inositol phosphate metabolism; Pyruvate metabolism; Aminobenzoate degradation; Glyoxylate and dicarboxylate metabolism; Nitrotoluene degradation; Methane metabolism; Carbon fixation by Calvin cycle; Other carbon fixation pathways; Vitamin B6 metabolism; Nicotinate and nicotinamide metabolism; Pinene, camphor and geraniol degradation; Nitrogen metabolism; Sulfur metabolism
